One subsystem of SRR9205802.asm1 (Gibbons-Lab/2021_microbiome_course_data), a genome-scale metabolic model of an organism or community that the file does not name: 46 reactions and 28 genes.
The model file names no subsystems; reactions are grouped by the subsystem or pathway that their identifiers have in BiGG, VMH, KEGG or MetaCyc, so a group may be only a fragment of its pathway.

- (R)-3-Hydroxyoctanoyl-[acyl-carrier protein] → H2O + Trans-Oct-2-enoyl-[acyl-carrier protein] in the cytosol. 3-hydroxyacyl-[acyl-carrier-protein] dehydratase (n-C8:0) (EC 2.3.1.-, 2.3.1.85, 2.3.1.86, 4.2.1.58, 4.2.1.59, 4.2.1.61), encoded by k141_34_10.
- H+ + Nicotinamide adenine dinucleotide - reduced + Trans-Oct-2-enoyl-[acyl-carrier protein] → Nicotinamide adenine dinucleotide + Octanoyl-ACP (n-C8:0ACP) in the cytosol. Enoyl-[acyl-carrier-protein] reductase (NADH) (n-C8:0) (EC 2.3.1.-), encoded by k141_39_20.
- H2O + Octanoyl-ACP (n-C8:0ACP) → Acyl carrier protein + H+ + Octanoate (n-C8:0) in the cytosol. Fatty-acyl-ACP hydrolase (EC 3.1.2.21), no gene assigned.
- Acyl carrier protein + ATP + Tetradecenoate (n-C14:1) → AMP + Diphosphate + Cis-tetradec-7-enoyl-[acyl-carrier protein] (n-C14:1) in the cytosol. Acyl-[acyl-carrier-protein] synthetase  (n-C14:1) (EC 6.2.1.20), encoded by k141_17_21 or k141_49_32.
- Acyl carrier protein + ATP + Hexadecenoate (n-C16:1) → AMP + Cis-hexadec-9-enoyl-[acyl-carrier protein] (n-C16:1) + Diphosphate in the cytosol. Acyl-[acyl-carrier-protein] synthetase  (n-C16:1), encoded by k141_17_21 or k141_49_32.
- Acyl carrier protein + ATP + Dodecanoate (n-C12:0) → AMP + Dodecanoyl-ACP (n-C12:0ACP) + Diphosphate in the cytosol. Acyl-[acyl-carrier-protein] synthetase  (n-C12:0) (EC 6.2.1.), encoded by k141_17_21 or k141_49_32.
- Acyl carrier protein + ATP + Octanoate (n-C8:0) → AMP + Octanoyl-ACP (n-C8:0ACP) + Diphosphate in the cytosol. Acyl-[acyl-carrier-protein] synthetase  (n-C8:0) (EC 6.2.1.), encoded by k141_17_21 or k141_49_32.
- 2 D-Alanine + ATP ⇌ ADP + D-Alanyl-D-alanine + H+ + Phosphate in the cytosol. D-alanine-D-alanine ligase (reversible) (EC 6.3.2.4), encoded by k141_35_62 or k141_69_200.
- D-Alanyl-D-alanine + ATP + UDP-N-acetylmuramoyl-L-alanyl-D-gamma-glutamyl-meso-2,6-diaminopimelate → ADP + H+ + Phosphate + UDP-N-acetylmuramoyl-L-alanyl-D-glutamyl-meso-2,6-diaminopimeloyl-D-alanyl-D-alanine in the cytosol. UDP-N-acetylmuramoyl-L-alanyl-D-glutamyl-meso-2,6-diaminopimeloyl-D-alanyl-D-alanine synthetase (EC 6.3.2.10), encoded by k141_21_14.
- Undecaprenyl phosphate + UDP-N-acetylmuramoyl-L-alanyl-D-glutamyl-meso-2,6-diaminopimeloyl-D-alanyl-D-alanine → Undecaprenyl-diphospho-N-acetylmuramoyl-L-alanyl-D-glutamyl-meso-2,6-diaminopimeloyl-D-alanyl-D-alanine + UMP in the cytosol. Phospho-N-acetylmuramoyl-pentapeptide-transferase (meso-2,6-diaminopimelate) (EC 2.7.8.13), encoded by k141_52_79.
- UDP-N-acetyl-D-glucosamine + Undecaprenyl-diphospho-N-acetylmuramoyl-L-alanyl-D-glutamyl-meso-2,6-diaminopimeloyl-D-alanyl-D-alanine → H+ + Undecaprenyl-diphospho-N-acetylmuramoyl-(N-acetylglucosamine)-L-ala-D-glu-meso-2,6-diaminopimeloyl-D-ala-D-ala + UDP in the cytosol. UDP-N-acetylglucosamine-N-acetylmuramyl-(pentapeptide)pyrophosphoryl-undecaprenol N-acetylglucosamine transferase (EC 2.4.1.227), encoded by k141_69_140.
- ATP [cytosol] + Coenzyme A [cytosol] + Decanoate (n-C10:0) [periplasm] + H+ [periplasm] → AMP [cytosol] + Decanoyl-CoA (n-C10:0CoA) [cytosol] + H+ [cytosol] + Diphosphate [cytosol]. Fatty-acid-CoA ligase (decanoate transport via vectoral Co-A coupling), encoded by k141_35_153 or k141_3_173 or k141_49_32 or k141_59_28.
- Decanoyl-CoA (n-C10:0CoA) + H2O → Coenzyme A + Decanoate (n-C10:0) + H+ in the cytosol. Fatty-acid-CoA thioesterase (decanoate) (EC 3.1.2.2), no gene assigned.
- ATP [cytosol] + Coenzyme A [cytosol] + Dodecanoate (n-C12:0) [periplasm] + H+ [periplasm] → AMP [cytosol] + Dodecanoyl-CoA (n-C12:0CoA) [cytosol] + H+ [cytosol] + Diphosphate [cytosol]. Fatty-acid-CoA ligase (dodecanoate transport via vectoral Co-A coupling), encoded by k141_35_153 or k141_3_173 or k141_49_32 or k141_59_28.
- Dodecanoyl-CoA (n-C12:0CoA) + H2O → Coenzyme A + Dodecanoate (n-C12:0) + H+ in the cytosol. Fatty-acid-CoA thioesterase (dodecanoate) (EC 3.1.2.2), no gene assigned.
- ATP [cytosol] + Coenzyme A [cytosol] + H+ [periplasm] + Tetradecanoate (n-C14:0) [periplasm] → AMP [cytosol] + H+ [cytosol] + Diphosphate [cytosol] + Tetradecanoyl-CoA (n-C14:0CoA) [cytosol]. Fatty-acid-CoA ligase (tetradecanoate transport via vectoral Co-A coupling), encoded by k141_35_153 or k141_3_173 or k141_49_32 or k141_59_28.
- H2O + Tetradecanoyl-CoA (n-C14:0CoA) → Coenzyme A + H+ + Tetradecanoate (n-C14:0) in the cytosol. Fatty-acid-CoA thioesterase (tetradecanoate) (EC 3.1.2.2), no gene assigned.
- ATP [cytosol] + Coenzyme A [cytosol] + H+ [periplasm] + Tetradecenoate (n-C14:1) [periplasm] → AMP [cytosol] + H+ [cytosol] + Diphosphate [cytosol] + Tetradecenoyl-CoA (n-C14:1CoA) [cytosol]. Fatty-acid-CoA ligase (tetradecenoate transport via vectoral Co-A coupling), encoded by k141_35_153 or k141_3_173 or k141_49_32 or k141_59_28.
- H2O + Tetradecenoyl-CoA (n-C14:1CoA) → Coenzyme A + H+ + Tetradecenoate (n-C14:1) in the cytosol. Fatty-acid-CoA thioesterase (tetradecenoate), no gene assigned.
- ATP [cytosol] + Coenzyme A [cytosol] + H+ [periplasm] + Hexadecanoate (n-C16:0) [periplasm] → AMP [cytosol] + H+ [cytosol] + Palmitoyl-CoA (n-C16:0CoA) [cytosol] + Diphosphate [cytosol]. Fatty-acid-CoA ligase (hexadecanoate transport via vectoral Co-A coupling), encoded by k141_35_153 or k141_3_173 or k141_49_32 or k141_59_28.
- H2O + Palmitoyl-CoA (n-C16:0CoA) → Coenzyme A + H+ + Hexadecanoate (n-C16:0) in the cytosol. Fatty-acid-CoA thioesterase (hexadecanoate) (EC 3.1.2.2, 3.1.2.22), no gene assigned.
- ATP [cytosol] + Coenzyme A [cytosol] + H+ [periplasm] + Hexadecenoate (n-C16:1) [periplasm] → AMP [cytosol] + H+ [cytosol] + Hexadecenoyl-CoA (n-C16:1CoA) [cytosol] + Diphosphate [cytosol]. Fatty-acid-CoA ligase (hexadecenoate transport via vectoral Co-A coupling), encoded by k141_35_153 or k141_3_173 or k141_49_32 or k141_59_28.
- H2O + Hexadecenoyl-CoA (n-C16:1CoA) → Coenzyme A + H+ + Hexadecenoate (n-C16:1) in the cytosol. Fatty-acid-CoA thioesterase (hexadecenoate), no gene assigned.
- ATP [cytosol] + Coenzyme A [cytosol] + H+ [periplasm] + Octadecanoate (n-C18:0) [periplasm] → AMP [cytosol] + H+ [cytosol] + Diphosphate [cytosol] + Stearoyl-CoA (n-C18:0CoA) [cytosol]. Fatty-acid-CoA ligase (octadecanoate transport via vectoral Co-A coupling), encoded by k141_35_153 or k141_3_173 or k141_49_32 or k141_59_28.
- H2O + Stearoyl-CoA (n-C18:0CoA) → Coenzyme A + H+ + Octadecanoate (n-C18:0) in the cytosol. Fatty-acid-CoA thioesterase (octadecanoate) (EC 3.1.2.2), no gene assigned.
- ATP [cytosol] + Coenzyme A [cytosol] + H+ [periplasm] + Octadecenoate (n-C18:1) [periplasm] → AMP [cytosol] + H+ [cytosol] + Octadecenoyl-CoA (n-C18:1CoA) [cytosol] + Diphosphate [cytosol]. Fatty-acid-CoA ligase (octadecenoate transport via vectoral Co-A coupling), encoded by k141_35_153 or k141_3_173 or k141_49_32 or k141_59_28.
- H2O + Octadecenoyl-CoA (n-C18:1CoA) → Coenzyme A + H+ + Octadecenoate (n-C18:1) in the cytosol. Fatty-acid-CoA thioesterase (octadecenoate), no gene assigned.
- ATP [cytosol] + Coenzyme A [cytosol] + H+ [periplasm] + Hexanoate (n-C6:0) [periplasm] → AMP [cytosol] + H+ [cytosol] + Hexanoyl-CoA (n-C6:0CoA) [cytosol] + Diphosphate [cytosol]. Fatty-acid-CoA ligase (hexanoate transport via vectoral Co-A coupling), encoded by k141_35_153 or k141_3_173 or k141_49_32 or k141_59_28.
- H2O + Hexanoyl-CoA (n-C6:0CoA) → Coenzyme A + H+ + Hexanoate (n-C6:0) in the cytosol. Fatty-acid-CoA thioesterase (hexanoate), no gene assigned.
- ATP [cytosol] + Coenzyme A [cytosol] + H+ [periplasm] + Octanoate (n-C8:0) [periplasm] → AMP [cytosol] + H+ [cytosol] + Octanoyl-CoA (n-C8:0CoA) [cytosol] + Diphosphate [cytosol]. Fatty-acid-CoA ligase (octanoate transport via vectoral Co-A coupling), encoded by k141_35_153 or k141_3_173 or k141_49_32 or k141_59_28.
- H2O + Octanoyl-CoA (n-C8:0CoA) → Coenzyme A + H+ + Octanoate (n-C8:0) in the cytosol. Fatty-acid-CoA thioesterase (octanoate), no gene assigned.
- Acetyl-CoA + D-Glucosamine 1-phosphate → N-Acetyl-D-glucosamine 1-phosphate + Coenzyme A + H+ in the cytosol. Glucosamine-1-phosphate N-acetyltransferase (EC 2.3.1.157, 2.3.1.4), encoded by k141_33_7.
- N-Acetyl-D-glucosamine 1-phosphate + H+ + UTP → Diphosphate + UDP-N-acetyl-D-glucosamine in the cytosol. UDP-N-acetylglucosamine diphosphorylase (EC 2.7.7.23), encoded by k141_33_7.
- Phosphoenolpyruvate + UDP-N-acetyl-D-glucosamine → Phosphate + UDP-N-acetyl-3-O-(1-carboxyvinyl)-D-glucosamine in the cytosol. UDP-N-acetylglucosamine 1-carboxyvinyltransferase (EC 2.5.1.7), encoded by k141_44_99.
- H+ + Nicotinamide adenine dinucleotide phosphate - reduced + UDP-N-acetyl-3-O-(1-carboxyvinyl)-D-glucosamine → Nicotinamide adenine dinucleotide phosphate + UDP-N-acetylmuramate in the cytosol. UDP-N-acetylenolpyruvoylglucosamine reductase (EC 1.3.1.98), encoded by k141_55_35.
- L-Alanine + ATP + UDP-N-acetylmuramate → ADP + H+ + Phosphate + UDP-N-acetylmuramoyl-L-alanine in the cytosol. UDP-N-acetylmuramoyl-L-alanine synthetase (EC 6.3.2.8), encoded by k141_69_141.
- ATP + D-Glutamate + UDP-N-acetylmuramoyl-L-alanine → ADP + H+ + Phosphate + UDP-N-acetylmuramoyl-L-alanyl-D-glutamate in the cytosol. UDP-N-acetylmuramoyl-L-alanyl-D-glutamate synthetase (EC 6.3.2.9), encoded by k141_52_78.
- Meso-2,6-Diaminoheptanedioate + ATP + UDP-N-acetylmuramoyl-L-alanyl-D-glutamate → ADP + H+ + Phosphate + UDP-N-acetylmuramoyl-L-alanyl-D-gamma-glutamyl-meso-2,6-diaminopimelate in the cytosol. UDP-N-acetylmuramoyl-L-alanyl-D-glutamyl-meso-2,6-diaminopimelate synthetase (EC 6.3.2.13), encoded by k141_52_80.
- D-Glucose 1-phosphate + H+ + UTP → Diphosphate + UDPglucose in the cytosol. UTP-glucose-1-phosphate uridylyltransferase (irreversible) (EC 2.7.7.64, 2.7.7.9), encoded by k141_50_1.
- D-Fructose 6-phosphate + L-Glutamine → D-Glucosamine 6-phosphate + L-Glutamate in the cytosol. Glutamine-fructose-6-phosphate transaminase (EC 2.6.1.16), encoded by k141_35_208.
- D-Glucosamine 1-phosphate ⇌ D-Glucosamine 6-phosphate in the cytosol. Phosphoglucosamine mutase (EC 5.4.2.10), encoded by k141_35_204 or k141_35_38.
- D-Glutamate ⇌ L-Glutamate in the cytosol. Glutamate racemase (EC 5.1.1.3), encoded by k141_33_173.
- GDP + H+ + D-Mannose 1-phosphate → GDP-D-mannose + Phosphate in the cytosol. Mannose-1-phosphate guanylyltransferase (GDP) (EC 2.7.7.22), encoded by k141_21_12 or k141_50_1.
- H2O + 1D-myo-Inositol 1-phosphate → Myo-Inositol + Phosphate in the cytosol. Myo-inositol 1-phosphatase (EC 3.1.3.25), encoded by k141_35_207 or k141_8_34.
- H2O + Undecaprenyl diphosphate → H+ + Phosphate + Undecaprenyl phosphate in the cytosol. Undecaprenyl-diphosphatase, encoded by k141_69_155 or k141_69_260.
- H2O + Undecaprenyl diphosphate → H+ + Phosphate + Undecaprenyl phosphate in the extracellular space. Undecaprenyl-diphosphatase (periplasm), encoded by k141_69_155.

Subsystem: Cell Envelope Biosynthesis